Purine metabolism in Bacteroides fluxus (metagenomic species pangenome msp_0336)
Subsystem of Gut microbiome atlas model msp_0336, a genome-scale metabolic model of Bacteroides fluxus (metagenomic species pangenome msp_0336). It holds 64 reactions.
The model file names no subsystems; reactions are grouped by the subsystem or pathway that their identifiers have in BiGG, VMH, KEGG or MetaCyc, so a group may be only a fragment of its pathway.

1. ATP phosphohydrolase (protein-secreting), EC 3.6.1.3, 3.6.1.5, 3.6.1.8, 3.6.1.15, 3.6.3.1, 3.6.3.2, 3.6.3.3, 3.6.3.4, 3.6.3.5, 3.6.3.6, 3.6.3.7, 3.6.3.8, 3.6.3.9, 3.6.3.10, 3.6.3.11, 3.6.3.12, 3.6.3.14, 3.6.3.15, 3.6.3.16, 3.6.3.17, 3.6.3.18, 3.6.3.19, 3.6.3.20, 3.6.3.21, 3.6.3.22, 3.6.3.23, 3.6.3.24, 3.6.3.25, 3.6.3.26, 3.6.3.27, 3.6.3.28, 3.6.3.29, 3.6.3.30, 3.6.3.31, 3.6.3.32, 3.6.3.33, 3.6.3.34, 3.6.3.35, 3.6.3.36, 3.6.3.37, 3.6.3.38, 3.6.3.39, 3.6.3.40, 3.6.3.41, 3.6.3.42, 3.6.3.43, 3.6.3.44, 3.6.3.46, 3.6.3.47, 3.6.3.48, 3.6.3.49, 3.6.3.50, 3.6.3.51, 3.6.3.52, 3.6.3.53, 3.6.4.1, 3.6.4.2, 3.6.4.3, 3.6.4.4, 3.6.4.5, 3.6.4.6, 3.6.4.7, 3.6.4.8, 3.6.4.9, 3.6.4.10, 3.6.4.11, 3.6.1.-
   H2O + ATP => ADP + Phosphate + H+  (cytosol)

2. ATP pyrophosphohydrolase, EC 3.6.1.8
   H2O + ATP => PPi + AMP  (cytosol)

3. ATP pyrophosphate-lyase (cyclizing), EC 4.6.1.1
   ATP => PPi + cAMP  (cytosol)

4. Adenosine 3',5'-phosphate 5'-nucleotidohydrolase, EC 3.1.4.17
   H2O + cAMP => AMP  (cytosol)

5. ATP:AMP phosphotransferase, EC 2.7.4.3
   ATP + AMP <=> 2 ADP  (cytosol)

6. ATP:carbamate phosphotransferase, EC 2.7.2.2
   ATP + CO2 + NH3 <=> ADP + H+ + Carbamoylphosphate  (cytosol)

7. AMP phosphoribohydrolase, EC 3.2.2.4
   H2O + AMP <=> ribose-5-phosphate + Adenine  (cytosol)

8. AMP:pyrophosphate phosphoribosyltransferase, EC 2.4.2.7, 2.4.2.8
   PRPP + Adenine => PPi + AMP  (cytosol)

9. Adenosine:orthophosphate ribosyltransferase, EC 2.4.2.1
   Phosphate + H+ + Adenosine <=> Adenine + Ribose 1-phosphate  (cytosol)

10. Deoxyadenosine:orthophosphate ribosyltransferase, EC 2.4.2.1, 2.4.2.4
   Phosphate + H+ + Deoxyadenosine <=> Adenine + deoxyribose-1-phosphate  (cytosol)

11. Deoxyguanosine:orthophosphate ribosyltransferase, EC 2.4.2.1, 2.4.2.4
   Phosphate + H+ + Deoxyguanosine <=> Guanine + deoxyribose-1-phosphate  (cytosol)

12. GMP:pyrophosphate phosphoribosyltransferase, EC 2.4.2.7, 2.4.2.8, 2.4.2.22
   PRPP + Guanine => PPi + GMP  (cytosol)

13. ATP:(d)GMP phosphotransferase, EC 2.7.4.8
   ATP + GMP <=> ADP + GDP  (cytosol)

14. Guanosine 5'-monophosphate phosphohydrolase, EC 3.1.3.5, 3.1.3.5
   H2O + GMP => Phosphate + H+ + Guanosine  (cytosol)

15. guanosine:orthophosphate ribosyltransferase, EC 2.4.2.1, 2.4.2.15
   Phosphate + H+ + Guanosine <=> Guanine + Ribose 1-phosphate  (cytosol)

16. inosine:orthophosphate ribosyltransferase, EC 2.4.2.1, 2.4.2.15
   Phosphate + H+ + Inosine <=> HYXN + Ribose 1-phosphate  (cytosol)

17. IMP:pyrophosphate phosphoribosyltransferase, EC 2.4.2.8
   PRPP + HYXN => PPi + IMP  (cytosol)

18. Inosine 5'-monophosphate phosphohydrolase, EC 3.1.3.5, 3.1.3.5
   H2O + IMP => Phosphate + H+ + Inosine  (cytosol)

19. IMP 1,2-hydrolase (decyclizing), EC 3.5.4.10
   H2O + IMP <=> FAICAR  (cytosol)

20. IMP:NAD+ oxidoreductase, EC 1.1.1.205
   H2O + NAD + IMP <=> NADH + H+ + XMP  (cytosol)

21. Xanthosine-5'-phosphate:ammonia ligase (AMP-forming), EC 6.3.4.1, 6.3.5.2
   ATP + NH3 + XMP <=> PPi + AMP + H+ + GMP  (cytosol)

22. Xanthosine-5'-phosphate:L-glutamine amido-ligase (AMP-forming), EC 6.3.5.2
   H2O + ATP + L-Glutamine + XMP => PPi + AMP + L-Glutamate + H+ + GMP  (cytosol)

23. Xanthosine 5'-phosphate phosphohydrolase, EC 3.1.3.5, 3.1.3.5
   H2O + XMP => Phosphate + H+ + Xanthosine  (cytosol)

24. Xanthosine:orthophosphate ribosyltransferase, EC 2.4.2.1
   Phosphate + H+ + Xanthosine <=> XAN + Ribose 1-phosphate  (cytosol)

25. Xanthine:NAD+ oxidoreductase, EC 1.17.1.4, 1.1.1.204
   H2O + NAD + HYXN <=> NADH + H+ + XAN  (cytosol)

26. xanthine:NAD+ oxidoreductase, EC 1.17.1.4, 1.1.1.204
   H2O + NAD + XAN => NADH + H+ + Urate  (cytosol)

27. XMP:pyrophosphate phosphoribosyltransferase, EC 2.4.2.22, 2.4.2.8
   PRPP + XAN => PPi + XMP  (cytosol)

28. IMP:L-aspartate ligase (GDP-forming), EC 6.3.4.4
   GTP + L-Aspartate + IMP <=> Phosphate + GDP + 2 H+ + Adenylosuccinate  (cytosol)

29. N6-(1,2-Dicarboxyethyl)AMP AMP-lyase, EC 4.3.2.2
   Adenylosuccinate <=> AMP + Fumarate  (cytosol)

30. 1-(5'-Phosphoribosyl)-5-amino-4-(N-succinocarboxamide)-imidazole, EC 4.3.2.2
   SAICAR <=> Fumarate + AICAR  (cytosol)

31. 10-Formyltetrahydrofolate:5'-phosphoribosyl-5-amino-4-, EC 2.1.2.3
   10-Formyltetrahydrofolate + AICAR => Tetrahydrofolate + FAICAR  (cytosol)

32. Deoxyinosine:orthophosphate ribosyltransferase, EC 2.4.2.1, 2.4.2.4
   Phosphate + H+ + Deoxyinosine <=> HYXN + deoxyribose-1-phosphate  (cytosol)

33. Adenosine 5'-monophosphate phosphohydrolase, EC 3.1.3.5, 3.1.3.5
   H2O + AMP => Phosphate + H+ + Adenosine  (cytosol)

34. ATP:adenosine 5'-phosphotransferase, EC 2.7.1.20, 2.7.1.74
   ATP + Adenosine => ADP + AMP  (cytosol)

35. Guanosine 5'-triphosphate pyrophosphohydrolase, EC 3.6.1.8, 3.6.1.19
   H2O + GTP => PPi + GMP  (cytosol)

36. ATP:GTP 3'-pyrophosphotransferase, EC 2.7.6.5
   ATP + GTP => AMP + Guanosine 5'-triphosphate,3'-diphosphate  (cytosol)

37. GTP:pyruvate O2-phosphotransferase, EC 2.7.1.40
   GDP + Phosphoenolpyruvate => Pyruvate + GTP  (cytosol)

38. GTP pyrophosphate-lyase (cyclizing), EC 4.6.1.1, 4.6.1.2
   GTP => PPi + cGMP  (cytosol)

39. Inosine 5'-triphosphate pyrophosphohydrolase, EC 3.6.1.8, 3.6.1.19
   H2O + ITP => PPi + IMP  (cytosol)

40. ADPribose ribophosphohydrolase, EC 3.6.1.13
   H2O + ADPribose => AMP + ribose-5-phosphate  (cytosol)

41. 5-Phosphoribosylamine:pyrophosphate phosphoribosyltransferase, EC 2.4.2.14
   H2O + L-Glutamine + PRPP => PPi + L-Glutamate + 5-Phosphoribosylamine  (cytosol)

42. 5-Phospho-D-ribosylamine:glycine ligase (ADP-forming), EC 6.3.4.13
   ATP + Glycine + 5-Phosphoribosylamine => ADP + Phosphate + H+ + GAR  (cytosol)

43. 10-Formyltetrahydrofolate:5'-phosphoribosylglycinamide, EC 2.1.2.2
   10-Formyltetrahydrofolate + GAR => H+ + Tetrahydrofolate + N-Formyl-GAR  (cytosol)

44. 5'-Phosphoribosylformylglycinamide:L-glutamine amido-ligase, EC 6.3.5.3
   H2O + ATP + L-Glutamine + N-Formyl-GAR => ADP + Phosphate + L-Glutamate + H+ + 5'-Phosphoribosylformylglycinamidine  (cytosol)

45. 2-(Formamido)-N1-(5-phosphoribosyl)acetamidine cyclo-ligase, EC 6.3.3.1
   ATP + 5'-Phosphoribosylformylglycinamidine <=> ADP + Phosphate + H+ + AIR  (cytosol)

46. XTP pyrophosphohydrolase, EC 3.6.1.19
   H2O + XTP => PPi + XMP  (cytosol)

47. 2'-Deoxyinosine-5'-triphosphate pyrophosphohydrolase, EC 3.6.1.19
   H2O + dITP => PPi + dIMP  (cytosol)

48. 2',3'-Cyclic AMP 3'-nucleotidohydrolase, EC 3.1.4.16
   H2O + 2',3'-Cyclic AMP => 3'-AMP  (cytosol)

49. 3'-Adenosine monophosphate phosphohydrolase, EC 3.1.3.6
   H2O + 3'-AMP => Phosphate + H+ + Adenosine  (cytosol)

50. 1-(5'-Phosphoribosyl)-5-amino-4-imidazolecarboxamide:pyrophosphate, EC 2.4.2.7
   PRPP + 5-Amino-4-imidazolecarboxyamide => PPi + AICAR  (cytosol)

51. 1-(5-Phosphoribosyl)-5-amino-4-carboxyimidazole:L-aspartate ligase, EC 6.3.2.6
   ATP + L-Aspartate + 5'-Phosphoribosyl-4-carboxy-5-aminoimidazole => ADP + Phosphate + 2 H+ + SAICAR  (cytosol)

52. 2',3'-Cyclic GMP 3'-nucleotidohydrolase, EC 3.1.4.16
   H2O + 2',3'-Cyclic GMP => Gp  (cytosol)

53. Guanosine 3'-phosphate phosphohydrolase, EC 3.1.3.6
   H2O + Gp => Phosphate + H+ + Guanosine  (cytosol)

54. 5-carboxyamino-1-(5-phospho-D-ribosyl)imidazole carboxymutase, EC 5.4.99.18
   5'-Phosphoribosyl-4-carboxy-5-aminoimidazole => H+ + 5-phosphoribosyl-5-carboxyaminoimidazole  (cytosol)

55. Ribonucleotide reductase: GDP, EC 1.17.4.1
   GDP + trdrd => H2O + dGDP + trdox  (cytosol)

56. dATP:pyruvate O2-phosphotransferase, EC 2.7.1.40
   Phosphoenolpyruvate + dGDP => Pyruvate + dGTP  (cytosol)

57. 2'-Deoxyguanosine 5'-triphosphate pyrophosphohydrolase, EC 3.6.1.19
   H2O + dGTP => PPi + dGMP  (cytosol)

58. 2'-Deoxyguanosine 5'-monophosphate phosphohydrolase, EC 3.1.3.5, 3.1.3.5
   H2O + dGMP => Phosphate + H+ + Deoxyguanosine  (cytosol)

59. dGTP triphosphohydrolase, EC 3.1.5.1
   H+ + Deoxyguanosine + Triphosphate => H2O + dGTP  (cytosol)

60. ATP:(d)GMP phosphotransferase, EC 2.7.4.12, 2.7.4.8
   ATP + dGMP <=> ADP + dGDP  (cytosol)

61. Ribonucleotide reductase: GTP, EC 1.17.4.2
   GTP + trdrd => H2O + dGTP + trdox  (cytosol)

62. 3'-Phosphoadenylylsulfate nucleotidohydrolase, EC 3.6.1.9, 3.6.2.2
   H2O + 3-phosphoadenylylsulfate => Adenosine 3-5-bisphosphate + Sulfate + H+  (cytosol)

63. ATP:sulfate adenylyltransferase, EC 2.7.7.4
   ATP + Sulfate + H+ => PPi + APS  (cytosol)

64. ATP:adenylylsulfate 3'-phosphotransferase, EC 2.7.1.25
   ATP + APS => ADP + 3-phosphoadenylylsulfate  (cytosol)